Lactobacillus parabuchneri strain FAM23280 (Tjmoutinho/Lactobacillus): Glycerophospholipid metabolism
Organism: Lentilactobacillus parabuchneri
9 reactions and 9 genes.
The model file names no subsystems; reactions are grouped by the subsystem or pathway that their identifiers have in BiGG, VMH, KEGG or MetaCyc, so a group may be only a fragment of its pathway.

1. sn-Glycero-3-phosphocholine glycerophosphohydrolase (rxn00758_c), EC 3.1.4.2, 3.1.4.46
   H2O + Glycerophosphocholine -> H+ + Glycerol-3-phosphate + Choline  (cytosol)
   Genes: 152331__SBML_DOT SBML_DOT__peg_._1049 or 152331__SBML_DOT SBML_DOT__peg_._2102

2. sn-Glycerol-3-phosphate:NADP+ 2-oxidoreductase (rxn00612_c), EC 1.1.1.94
   NADP + Glycerol-3-phosphate <-> NADPH + H+ + Glycerone-phosphate  (cytosol)
   Genes: 152331__SBML_DOT SBML_DOT__peg_._1934 or 152331__SBML_DOT SBML_DOT__peg_._1934

3. sn-Glycerol-3-phosphate:NAD+ 2-oxidoreductase (rxn00611_c), EC 1.1.1.8, 1.1.1.94
   NAD + Glycerol-3-phosphate <-> NADH + H+ + Glycerone-phosphate  (cytosol)
   Genes: 152331__SBML_DOT SBML_DOT__peg_._1934 or 152331__SBML_DOT SBML_DOT__peg_._1934

4. Acyl-CoA:glycerone-phosphate O-acyltransferase (rxn05919_c), EC 2.3.1.42
   Glycerone-phosphate + Acyl-CoA <-> CoA + Acylglycerone phosphate  (cytosol)
   Genes: 152331__SBML_DOT SBML_DOT__peg_._1574

5. sn-Glycero-3-phosphoethanolamine glycerophosphohydrolase (rxn01073_c), EC 3.1.4.2, 3.1.4.46
   H2O + Glycerophosphoethanolamine <-> H+ + Glycerol-3-phosphate + Aminoethanol  (cytosol)
   Genes: 152331__SBML_DOT SBML_DOT__peg_._1049 or 152331__SBML_DOT SBML_DOT__peg_._2102

6. CTP:sn-glycerol-3-phosphate cytidylyltransferase (rxn00621_c), EC 2.7.7.39
   CTP + Glycerol-3-phosphate <-> PPi + CDPglycerol  (cytosol)
   Genes: 152331__SBML_DOT SBML_DOT__peg_._1701

7. ethanolamine ammonia-lyase (acetaldehyde-forming) (rxn00539_c), EC 4.3.1.7
   Aminoethanol <-> NH3 + Acetaldehyde  (cytosol)
   Genes: 152331__SBML_DOT SBML_DOT__peg_._418

8. ATP:choline phosphotransferase (rxn00751_c), EC 2.7.1.32
   ATP + Choline <-> ADP + H+ + Phosphocholine  (cytosol)
   Genes: 152331__SBML_DOT SBML_DOT__peg_._2196

9. CTP:ethanolamine-phosphate cytidylyltransferase (rxn01479_c), EC 2.7.7.14
   CTP + Phosphoethanolamine <-> PPi + CDPethanolamine  (cytosol)
   Genes: 152331__SBML_DOT SBML_DOT__peg_._2071